TRANSPORT, EXTRACELLULAR in an organism or community that the file does not name (part 2 of 3)
Subsystem of reduced_model_S18 (LewisLabUCSD/iCHO3K), a genome-scale metabolic model of an organism or community that the file does not name. It holds 409 reactions and 175 genes.

150. pyruvate reversible transport via proton symport (PYRt2r)
   H+ [extracellular space] + pyruvate [extracellular space] <-> H+ [cytosol] + pyruvate [cytosol]
   Genes: Slc16a3 or Slc16a7 or Slc16a1

151. Acetoacetate/Pyruvate extracellular transport (r2079)
   acetoacetate [cytosol] + pyruvate [extracellular space] <-> pyruvate [cytosol] + acetoacetate [extracellular space]
   Genes: Slc16a1

152. acetoacetate transport via proton symport (ACACt2)
   H+ [extracellular space] + acetoacetate [extracellular space] <-> H+ [cytosol] + acetoacetate [cytosol]
   Genes: Slc16a1 or Slc16a7 or Slc16a8 or Slc16a3 or Slc16a14

153. Acetoacetate/Acetate extracellular transport (r2080)
   acetoacetate [cytosol] + acetate [extracellular space] <-> acetate [cytosol] + acetoacetate [extracellular space]
   Genes: Slc16a1

154. acetate reversible transport via proton symport (ACt2r)
   H+ [extracellular space] + acetate [extracellular space] <-> H+ [cytosol] + acetate [cytosol]
   Genes: Slc16a1 or Slc16a7 or Slc16a8 or Slc16a3 or Slc16a14

155. 2-Hydroxybutyrate/Acetate extracellular transport (r2087)
   2 hydroxybutyrate c4h7o3 [cytosol] + acetate [extracellular space] <-> acetate [cytosol] + 2 hydroxybutyrate c4h7o3 [extracellular space]
   Genes: Slc16a1

156. 2-hydroxybutyrate cotransport with proton (2HBt2)
   H+ [extracellular space] + 2 hydroxybutyrate c4h7o3 [extracellular space] <-> H+ [cytosol] + 2 hydroxybutyrate c4h7o3 [cytosol]
   Genes: Slc16a7 or Slc16a1 or Slc16a3 or Slc16a8

157. 2-Hydroxybutyrate/Acetoacetate extracellular transport (r2085)
   acetoacetate [cytosol] + 2 hydroxybutyrate c4h7o3 [extracellular space] <-> 2 hydroxybutyrate c4h7o3 [cytosol] + acetoacetate [extracellular space]
   Genes: Slc16a1

158. 2-Hydroxybutyrate/pyruvate extracellular transport (r2086)
   2 hydroxybutyrate c4h7o3 [cytosol] + pyruvate [extracellular space] <-> pyruvate [cytosol] + 2 hydroxybutyrate c4h7o3 [extracellular space]
   Genes: Slc16a1

159. 2-Hydroxybutyrate/Formate extracellular transport (r2088)
   2 hydroxybutyrate c4h7o3 [cytosol] + formate [extracellular space] <-> formate [cytosol] + 2 hydroxybutyrate c4h7o3 [extracellular space]
   Genes: Slc16a1

160. 2-Hydroxybutyrate/Propionate extracellular transport (r2089)
   2 hydroxybutyrate c4h7o3 [cytosol] + propionate (n-c3:0) [extracellular space] <-> 2 hydroxybutyrate c4h7o3 [extracellular space] + propionate (n-c3:0) [cytosol]
   Genes: Slc16a1

161. 2-Hydroxybutyrate/Lactate extracellular transport (r2090)
   (s)-lactate [extracellular space] + 2 hydroxybutyrate c4h7o3 [cytosol] <-> (s)-lactate [cytosol] + 2 hydroxybutyrate c4h7o3 [extracellular space]
   Genes: Slc16a1

162. 2-Hydroxybutyrate/Butyrate extracellular transport (r2091)
   2 hydroxybutyrate c4h7o3 [cytosol] + butyrate (n-c4:0) [extracellular space] <-> 2 hydroxybutyrate c4h7o3 [extracellular space] + butyrate (n-c4:0) [cytosol]
   Genes: Slc16a1

163. 2-Hydroxybutyrate/retinoate extracellular transport (r2092)
   2 hydroxybutyrate c4h7o3 [cytosol] + retinoate [extracellular space] <-> 2 hydroxybutyrate c4h7o3 [extracellular space] + retinoate [cytosol]
   Genes: Slc16a1

164. 2-oxoglutarate/2-hydroxybutyrate extracellular transport (r2109)
   2 hydroxybutyrate c4h7o3 [cytosol] + 2-oxoglutarate [extracellular space] <-> 2-oxoglutarate [cytosol] + 2 hydroxybutyrate c4h7o3 [extracellular space]
   Genes: Slc16a1

165. 3-hydroxybutyrate/2-hydroxybutyrate extracellular transport (r2133)
   2 hydroxybutyrate c4h7o3 [cytosol] + (r)-3-hydroxybutanoate [extracellular space] <-> 2 hydroxybutyrate c4h7o3 [extracellular space] + (r)-3-hydroxybutanoate [cytosol]
   Genes: Slc16a1

166. Major Facilitator(MFS) TCDB:2.A.1.13.1 (r2100)
   (r)-3-hydroxybutanoate [cytosol] + pyruvate [extracellular space] <-> pyruvate [cytosol] + (r)-3-hydroxybutanoate [extracellular space]
   Genes: Slc16a1

167. 2-oxoglutarate/3-hydroxybutyrate extracellular transport (r2108)
   2-oxoglutarate [extracellular space] + (r)-3-hydroxybutanoate [cytosol] <-> 2-oxoglutarate [cytosol] + (r)-3-hydroxybutanoate [extracellular space]
   Genes: Slc16a1

168. Transport of Glutarate, Extracellular, Antiport (GLUTAROAT3t)
   2-oxoglutarate [extracellular space] + glutarate [cytosol] <-> 2-oxoglutarate [cytosol] + glutarate [extracellular space]
   Genes: Slc22a8

169. Transport of Homovanillate by Oat3 (HOMOVALte)
   homovanillate [cytosol] + 2-oxoglutarate [extracellular space] <-> 2-oxoglutarate [cytosol] + homovanillate [extracellular space]
   Genes: Slc22a8

170. Major Facilitator(MFS) TCDB:2.A.1.13.1 (r2093)
   2-oxoglutarate [cytosol] + pyruvate [extracellular space] <-> pyruvate [cytosol] + 2-oxoglutarate [extracellular space]
   Genes: Slc16a1

171. Oxoglutarate active transport (r0879)
   sodium [extracellular space] + 2-oxoglutarate [extracellular space] -> 2-oxoglutarate [cytosol] + sodium [cytosol]
   Genes: Slc25a19 or Slc25a21

172. 2-oxoglutarate/Acetate extracellular transport (r2101)
   acetate [cytosol] + 2-oxoglutarate [extracellular space] <-> 2-oxoglutarate [cytosol] + acetate [extracellular space]
   Genes: Slc16a1

173. Major Facilitator(MFS) TCDB:2.A.1.13.1 (r2094)
   acetate [cytosol] + pyruvate [extracellular space] <-> pyruvate [cytosol] + acetate [extracellular space]
   Genes: Slc16a1

174. Acetate/formate extracellular transport (r2110)
   formate [cytosol] + acetate [extracellular space] <-> acetate [cytosol] + formate [extracellular space]
   Genes: Slc16a1

175. Acetate/Propionate extracellular transport (r2111)
   acetate [extracellular space] + propionate (n-c3:0) [cytosol] <-> acetate [cytosol] + propionate (n-c3:0) [extracellular space]
   Genes: Slc16a1

176. Acetate/Lactate extracellular transport (r2112)
   (s)-lactate [cytosol] + acetate [extracellular space] <-> acetate [cytosol] + (s)-lactate [extracellular space]
   Genes: Slc16a1

177. Acetate/Butyrate extracellular transport (r2113)
   acetate [extracellular space] + butyrate (n-c4:0) [cytosol] <-> acetate [cytosol] + butyrate (n-c4:0) [extracellular space]
   Genes: Slc16a1

178. Acetate/retinoate extracellular transport (r2114)
   acetate [extracellular space] + retinoate [cytosol] <-> acetate [cytosol] + retinoate [extracellular space]
   Genes: Slc16a1

179. Acetate/3-hydroxybutyrate extracellular transport (r2115)
   acetate [extracellular space] + (r)-3-hydroxybutanoate [cytosol] <-> acetate [cytosol] + (r)-3-hydroxybutanoate [extracellular space]
   Genes: Slc16a1

180. Formate/3-hydroxybutyrate extracellular transport (r2120)
   (r)-3-hydroxybutanoate [cytosol] + formate [extracellular space] <-> formate [cytosol] + (r)-3-hydroxybutanoate [extracellular space]
   Genes: Slc16a1

181. Major Facilitator(MFS) TCDB:2.A.1.13.1 (r2124)
   (r)-3-hydroxybutanoate [cytosol] + propionate (n-c3:0) [extracellular space] <-> (r)-3-hydroxybutanoate [extracellular space] + propionate (n-c3:0) [cytosol]
   Genes: Slc16a1

182. 3-hydroxybutyrate/Acetoacetate extracellular transport (r2126)
   acetoacetate [extracellular space] + (r)-3-hydroxybutanoate [cytosol] <-> acetoacetate [cytosol] + (r)-3-hydroxybutanoate [extracellular space]
   Genes: Slc16a1

183. Acetoacetate/formate extracellular transport (r2081)
   acetoacetate [cytosol] + formate [extracellular space] <-> formate [cytosol] + acetoacetate [extracellular space]
   Genes: Slc16a1

184. Acetoacetate/Pyruvate extracellular transport (r2082)
   acetoacetate [cytosol] + propionate (n-c3:0) [extracellular space] <-> acetoacetate [extracellular space] + propionate (n-c3:0) [cytosol]
   Genes: Slc16a1

185. Acetoacetate/lactate extracellular transport (r2083)
   acetoacetate [cytosol] + (s)-lactate [extracellular space] <-> (s)-lactate [cytosol] + acetoacetate [extracellular space]
   Genes: Slc16a1

186. Acetoacetate/retinoate extracellular transport (r2084)
   acetoacetate [cytosol] + retinoate [extracellular space] <-> acetoacetate [extracellular space] + retinoate [cytosol]
   Genes: Slc16a1

187. 2-oxoglutarate/Acetoacetate extracellular transport (r2104)
   acetoacetate [cytosol] + 2-oxoglutarate [extracellular space] <-> 2-oxoglutarate [cytosol] + acetoacetate [extracellular space]
   Genes: Slc16a1

188. Butyrate/Acetoacetate extracellular transport (r2125)
   acetoacetate [extracellular space] + butyrate (n-c4:0) [cytosol] <-> acetoacetate [cytosol] + butyrate (n-c4:0) [extracellular space]
   Genes: Slc16a1

189. Butyrate transport via proton symport, reversible (BUTt2r)
   H+ [extracellular space] + butyrate (n-c4:0) [extracellular space] <-> H+ [cytosol] + butyrate (n-c4:0) [cytosol]
   Genes: Slc16a1

190. Major Facilitator(MFS) TCDB:2.A.1.13.1 (r2098)
   butyrate (n-c4:0) [cytosol] + pyruvate [extracellular space] <-> pyruvate [cytosol] + butyrate (n-c4:0) [extracellular space]
   Genes: Slc16a1

191. 2-oxoglutarate/Butyrate extracellular transport (r2106)
   2-oxoglutarate [extracellular space] + butyrate (n-c4:0) [cytosol] <-> 2-oxoglutarate [cytosol] + butyrate (n-c4:0) [extracellular space]
   Genes: Slc16a1

192. 2-oxoglutarate/Formate extracellular transport (r2102)
   formate [cytosol] + 2-oxoglutarate [extracellular space] <-> 2-oxoglutarate [cytosol] + formate [extracellular space]
   Genes: Slc16a1

193. 2-oxoglutarate/Propionate extracellular transport (r2103)
   2-oxoglutarate [extracellular space] + propionate (n-c3:0) [cytosol] <-> 2-oxoglutarate [cytosol] + propionate (n-c3:0) [extracellular space]
   Genes: Slc16a1

194. 2-oxoglutarate/Lactate extracellular transport (r2105)
   (s)-lactate [cytosol] + 2-oxoglutarate [extracellular space] <-> 2-oxoglutarate [cytosol] + (s)-lactate [extracellular space]
   Genes: Slc16a1

195. 2-oxoglutarate/retinoate extracellular transport (r2107)
   2-oxoglutarate [extracellular space] + retinoate [cytosol] <-> 2-oxoglutarate [cytosol] + retinoate [extracellular space]
   Genes: Slc16a1

196. Major Facilitator(MFS) TCDB:2.A.1.13.1 (r2099)
   retinoate [cytosol] + pyruvate [extracellular space] <-> pyruvate [cytosol] + retinoate [extracellular space]
   Genes: Slc16a1

197. Major Facilitator (Mfs) Tcdb:2.A.1.13.1 (r2095)
   formate [cytosol] + pyruvate [extracellular space] <-> pyruvate [cytosol] + formate [extracellular space]
   Genes: Slc16a1

198. Formate/Propionate extracellular transport (r2116)
   formate [extracellular space] + propionate (n-c3:0) [cytosol] <-> formate [cytosol] + propionate (n-c3:0) [extracellular space]
   Genes: Slc16a1

199. Formate/Lactate extracellular transport (r2117)
   (s)-lactate [cytosol] + formate [extracellular space] <-> formate [cytosol] + (s)-lactate [extracellular space]
   Genes: Slc16a1

200. Formate/Butyrate extracellular transport (r2118)
   butyrate (n-c4:0) [cytosol] + formate [extracellular space] <-> formate [cytosol] + butyrate (n-c4:0) [extracellular space]
   Genes: Slc16a1

201. Major Facilitator(MFS) TCDB:2.A.1.13.1 (r2122)
   butyrate (n-c4:0) [cytosol] + propionate (n-c3:0) [extracellular space] <-> butyrate (n-c4:0) [extracellular space] + propionate (n-c3:0) [cytosol]
   Genes: Slc16a1

202. Butyrate/Acetoacetate extracellular transport (r2127)
   (s)-lactate [extracellular space] + butyrate (n-c4:0) [cytosol] <-> (s)-lactate [cytosol] + butyrate (n-c4:0) [extracellular space]
   Genes: Slc16a1

203. Butyrate/retinoate extracellular transport (r2130)
   butyrate (n-c4:0) [extracellular space] + retinoate [cytosol] <-> butyrate (n-c4:0) [cytosol] + retinoate [extracellular space]
   Genes: Slc16a1

204. Butyrate/3-hydroxybutyrate extracellular transport (r2131)
   (r)-3-hydroxybutanoate [cytosol] + butyrate (n-c4:0) [extracellular space] <-> (r)-3-hydroxybutanoate [extracellular space] + butyrate (n-c4:0) [cytosol]
   Genes: Slc16a1

205. 3-hydroxybutyrate/lactate extracellular transport (r2129)
   (s)-lactate [extracellular space] + (r)-3-hydroxybutanoate [cytosol] <-> (s)-lactate [cytosol] + (r)-3-hydroxybutanoate [extracellular space]
   Genes: Slc16a1

206. 3-hydroxybutyrate/retinoate extracellular transport (r2132)
   (r)-3-hydroxybutanoate [cytosol] + retinoate [extracellular space] <-> (r)-3-hydroxybutanoate [extracellular space] + retinoate [cytosol]
   Genes: Slc16a1

207. Formate/retinoate extracellular transport (r2119)
   formate [extracellular space] + retinoate [cytosol] <-> formate [cytosol] + retinoate [extracellular space]
   Genes: Slc16a1

208. Major Facilitator(MFS) TCDB:2.A.1.13.1 (r2123)
   retinoate [cytosol] + propionate (n-c3:0) [extracellular space] <-> propionate (n-c3:0) [cytosol] + retinoate [extracellular space]
   Genes: Slc16a1

209. Major Facilitator(MFS) TCDB:2.A.1.13.1 (r2096)
   propionate (n-c3:0) [cytosol] + pyruvate [extracellular space] <-> pyruvate [cytosol] + propionate (n-c3:0) [extracellular space]
   Genes: Slc16a1

210. Major Facilitator(MFS) TCDB:2.A.1.13.1 (r2121)
   (s)-lactate [cytosol] + propionate (n-c3:0) [extracellular space] <-> (s)-lactate [extracellular space] + propionate (n-c3:0) [cytosol]
   Genes: Slc16a1

211. Transport of 15-Keto-Prostaglandin F2A, Lactate Antiport (15KPROSTGF2t)
   15-keto-prostaglandin f2a [cytosol] + (s)-lactate [extracellular space] <-> (s)-lactate [cytosol] + 15-keto-prostaglandin f2a [extracellular space]
   Genes: Slc16a5

212. L-lactate reversible transport via proton symport (L_LACt2r)
   H+ [extracellular space] + (s)-lactate [extracellular space] <-> H+ [cytosol] + (s)-lactate [cytosol]
   Genes: Slc16a7 or Slc16a8 or Slc16a1 or Slc16a3 or Bsg

213. Major Facilitator(MFS) TCDB:2.A.1.13.1 (r2097)
   (s)-lactate [cytosol] + pyruvate [extracellular space] <-> pyruvate [cytosol] + (s)-lactate [extracellular space]
   Genes: Slc16a1

214. Lactate/retinoate extracellular transport (r2128)
   (s)-lactate [extracellular space] + retinoate [cytosol] <-> (s)-lactate [cytosol] + retinoate [extracellular space]
   Genes: Slc16a1

215. Organic anion transporter 5 Utilized transport (r2364)
   prostaglandin e3 [extracellular space] <-> prostaglandin e3 [cytosol]
   Genes: LOC100758921

216. ribose transport via diffusion (RIBt)
   d-ribose [extracellular space] <-> d-ribose [cytosol]

217. Export Mediated by ATP Binding Cassette (ABC) Transporters (SPHS1Pt2e)
   atp c10h12n5o13p3 [cytosol] + h2o [cytosol] + sphingosine 1-phosphate [cytosol] -> H+ [cytosol] + phosphate [cytosol] + adp c10h12n5o10p2 [cytosol] + sphingosine 1-phosphate [extracellular space]
   Genes: Abcc1 or Abca1

218. sphingosine-1-phosphate transport (SPHS1Pte)
   sphingosine 1-phosphate [cytosol] <-> sphingosine 1-phosphate [extracellular space]
   Genes: Spns1 or Spns2 or Spns3

219. SameRxns050
   hypothiocyanite [cytosol] <-> hypothiocyanite [extracellular space]

220. SameRxns069
   hypochlorous acid [cytosol] <-> hypochlorous acid [extracellular space]

221. SameRxns117
   alloxan [cytosol] <-> alloxan [extracellular space]

222. Transport of 3Alpha, 7Alpha, 12Alpha-Trihydroxy-5Beta-Cholestanoate, Active Transport (THCHOLSTOICATP)
   atp c10h12n5o13p3 [cytosol] + h2o [cytosol] + 3alpha,7alpha,12alpha-trihydroxy-5beta-cholestanoate [cytosol] -> H+ [cytosol] + phosphate [cytosol] + adp c10h12n5o10p2 [cytosol] + 3alpha,7alpha,12alpha-trihydroxy-5beta-cholestanoate [extracellular space]
   Genes: Abcc3 or Abcb11

223. Transport of 3Alpha, 7Alpha, 12Alpha-Trihydroxy-5Beta-Cholestanoate, Sodium Symport (THCHOLSTOICt)
   sodium [cytosol] + 3alpha,7alpha,12alpha-trihydroxy-5beta-cholestanoate [cytosol] <-> sodium [extracellular space] + 3alpha,7alpha,12alpha-trihydroxy-5beta-cholestanoate [extracellular space]
   Genes: Slc10a1 or Slc10a2 or Slc10a7 or Slc10a4 or Slc10a5

224. Transport of 7Z, 10Z-Hexadecadienoic Acid into Extracellular Space (THEXDDte)
   atp c10h12n5o13p3 [cytosol] + h2o [cytosol] + 7z,10z-hexadecadienoic acid [cytosol] -> H+ [cytosol] + phosphate [cytosol] + adp c10h12n5o10p2 [cytosol] + 7z,10z-hexadecadienoic acid [extracellular space]

225. thymidine transport (1:2 Na/Thymd cotransport) (THMDt5)
   2 sodium [extracellular space] + thymidine c10h14n2o5 [extracellular space] -> 2 sodium [cytosol] + thymidine c10h14n2o5 [cytosol]
   Genes: LOC100758335

226. thymd transport (THYMDt1)
   thymidine c10h14n2o5 [extracellular space] <-> thymidine c10h14n2o5 [cytosol]
   Genes: Slc29a2 or LOC100754792

227. thymine reversible transport via facilated diffusion (THYMt)
   thymine c5h6n2o2 [extracellular space] <-> thymine c5h6n2o2 [cytosol]
   Genes: Slc29a2 or LOC100754792

228. Organic anion transporter 5 Utilized transport (r2347)
   thromboxane-b2 [extracellular space] <-> thromboxane-b2 [cytosol]
   Genes: LOC100758921

229. xenobiotic transport (TOLBUTAMIDEte)
   tolbutamide c [extracellular space] <-> tolbutamide c [cytosol]
   Genes: Abcb1

230. uracil transport via facilated diffusion (URAt)
   uracil [extracellular space] <-> uracil [cytosol]
   Genes: Slc29a2 or LOC100754792

231. Urea transport via facilitate diffusion (UREAt)
   urea ch4n2o [extracellular space] <-> urea ch4n2o [cytosol]
   Genes: LOC100773795 or LOC100774089 or Slc5a5 or Slc5a1 or Aqp8 or Aqp9 or Aqp10 or Aqp7 or Aqp3 or LOC113833667

232. uridine facilated transport in cytosol (URIt)
   uridine [extracellular space] <-> uridine [cytosol]
   Genes: Slc29a2 or LOC100754792

233. uridine transport in via sodium symport (1:2) (URIt5)
   2 sodium [extracellular space] + uridine [extracellular space] -> 2 sodium [cytosol] + uridine [cytosol]
   Genes: LOC100758335

234. L-valine transport via diffusion (extracellular to cytosol) (VALtec)
   l-valine [extracellular space] <-> l-valine [cytosol]
   Genes: Slc43a1 or Slc43a2

235. Vitamin D3 uptake (VITD3t2)
   calciol; (+)-vitamin d3 [extracellular space] -> calciol; (+)-vitamin d3 [cytosol]
   Genes: Got2 or Cd36

236. xenobiotic transport (WHDDCAte)
   omega hydroxy dodecanoate (n-c12:0) [extracellular space] <-> omega hydroxy dodecanoate (n-c12:0) [cytosol]

237. xenobiotic transport (WHTTDCAte)
   omega hydroxy tetradecanoate (n-c14:0) [extracellular space] <-> omega hydroxy tetradecanoate (n-c14:0) [cytosol]

238. Transport of 5Beta-Cholestane-3Alpha, 7Alpha, 26-Triol, Active Transport (XOL7AH3ATP)
   atp c10h12n5o13p3 [cytosol] + h2o [cytosol] + 3alpha,7alpha,26-trihydroxy-5beta-cholestane [cytosol] -> H+ [cytosol] + phosphate [cytosol] + adp c10h12n5o10p2 [cytosol] + 5beta-cholestane-3alpha,7alpha,26-triol [extracellular space]
   Genes: Abcb11 or Abcc3 or Abcc2

239. Transport of 7Alpha-Hydroxycholest-4-En-3-One, Active Transport (XOL7AONEATP)
   atp c10h12n5o13p3 [cytosol] + h2o [cytosol] + 7alpha-hydroxycholest-4-en-3-one [cytosol] -> H+ [cytosol] + phosphate [cytosol] + adp c10h12n5o10p2 [cytosol] + 7alpha-hydroxycholest-4-en-3-one [extracellular space]
   Genes: Abcb11 or Abcc3 or Abcc2

240. Transport of 7Alpha-Hydroxycholest-4-En-3-One, Sodium Symport (XOL7AONEt)
   sodium [cytosol] + 7alpha-hydroxycholest-4-en-3-one [cytosol] <-> sodium [extracellular space] + 7alpha-hydroxycholest-4-en-3-one [extracellular space]
   Genes: Slc10a1

241. Transport of 7Alpha, 12Alpha-Dihydroxycholest-4-En-3-One, Active Transport (XOLDIOLONEATP)
   atp c10h12n5o13p3 [cytosol] + h2o [cytosol] + 7alpha,12alpha-dihydroxycholest-4-en-3-one [cytosol] -> H+ [cytosol] + phosphate [cytosol] + adp c10h12n5o10p2 [cytosol] + 7alpha,12alpha-dihydroxycholest-4-en-3-one [extracellular space]
   Genes: Abcb11 or Abcc3 or Abcc2

242. Transport of 1-Gamma-Linolenoyl-Cholesterol, Cholesterol-Ester (18:3, Delta 6, 9, 12) (XOLEST183te)
   1-gamma-linolenoyl-cholesterol, cholesterol-ester (18:3, delta 6, 9, 12) [extracellular space] <-> 1-gamma-linolenoyl-cholesterol, cholesterol-ester (18:3, delta 6, 9, 12) [cytosol]

243. Transport of 1-Timnodnoyl-Cholesterol, Cholesterol-Ester (20:5, Delta 5, 8, 11, 14, 17) (XOLEST205_HSte)
   1-timnodnoyl-cholesterol, cholesterol-ester (20:5, delta 5,8,11,14,17) [extracellular space] <-> 1-timnodnoyl-cholesterol, cholesterol-ester (20:5, delta 5,8,11,14,17) [cytosol]

244. Transport of Cholesteryl Docosahexanoate, Cholesterol-Ester (22:6, Delta 4, 7, 10, 13, 16, 19) (XOLEST226_HSte)
   cholesteryl docosahexanoate, cholesterol-ester (22:6, delta 4,7,10,13,16,19) [extracellular space] <-> cholesteryl docosahexanoate, cholesterol-ester (22:6, delta 4,7,10,13,16,19) [cytosol]

245. cholesterol ester transporter (XOLESTte)
   cholesterol ester [extracellular space] <-> cholesterol ester [cytosol]

246. ApoA1 vesicular transport (r0808)
   apoa1 [cytosol] <-> apoa1 [extracellular space]

247. ATP-binding Cassette (ABC) TCDB:3.A.1.208.9 (r0813)
   h2o [endoplasmic reticulum] + atp c10h12n5o13p3 [endoplasmic reticulum] + bilirubin beta-diglucuronide [endoplasmic reticulum] -> H+ [endoplasmic reticulum] + adp c10h12n5o10p2 [endoplasmic reticulum] + phosphate [endoplasmic reticulum] + bilirubin beta-diglucuronide [extracellular space]
   Genes: Abcc3

248. Vesicular transport (r1017)
   h2o [peroxisome] + atp c10h12n5o13p3 [peroxisome] + taurocholic acid c26h45no7s [peroxisome] -> H+ [peroxisome] + adp c10h12n5o10p2 [peroxisome] + phosphate [peroxisome] + taurocholic acid c26h45no7s [extracellular space]

249. taurocholate transport via bicarbonate countertransport (TCHOLAt)
   bicarbonate [cytosol] + taurocholic acid c26h45no7s [extracellular space] <-> bicarbonate [extracellular space] + taurocholic acid c26h45no7s [cytosol]
   Genes: LOC100771487 or LOC100771780 or Slco1b3 or Slco2b1 or Slco4a1

250. Cholic acid 3-sulfate transport via bicarbonate countertransport (CA3St)
   bicarbonate [cytosol] + cholic acid 3-sulfate [extracellular space] <-> bicarbonate [extracellular space] + cholic acid 3-sulfate [cytosol]
   Genes: Slco1b3

251. Cholic acid 3-sulfate ABC bile acid transporter (CA3Sabc)
   atp c10h12n5o13p3 [cytosol] + h2o [cytosol] + cholic acid 3-sulfate [cytosol] -> H+ [cytosol] + phosphate [cytosol] + adp c10h12n5o10p2 [cytosol] + cholic acid 3-sulfate [extracellular space]
   Genes: Abcc3 or Abcc4 or Abcc2 or Abcg2

252. Deoxycholic acid 3-sulfate transport via bicarbonate countertransport (DCA3St)
   bicarbonate [cytosol] + deoxycholic acid 3-sulfate [extracellular space] <-> bicarbonate [extracellular space] + deoxycholic acid 3-sulfate [cytosol]
   Genes: Slco1b3

253. Deoxycholic acid 3-sulfate ABC bile acid transporter (DCA3Sabc)
   atp c10h12n5o13p3 [cytosol] + h2o [cytosol] + deoxycholic acid 3-sulfate [cytosol] -> H+ [cytosol] + phosphate [cytosol] + adp c10h12n5o10p2 [cytosol] + deoxycholic acid 3-sulfate [extracellular space]
   Genes: Abcc3 or Abcc4 or Abcc2 or Abcg2

254. estrone 3-sulfate transport via bicarbonate countertransport (ESTRONESt)
   bicarbonate [cytosol] + estrone 3-sulfate [extracellular space] <-> bicarbonate [extracellular space] + estrone 3-sulfate [cytosol]
   Genes: LOC100771487 or Slco1b3 or LOC100771780 or Slco4c1 or Slco2b1 or Slco1c1 or Slco3a1 or Slco4a1

255. Estrone sulfate compound transport (ESTROSABCCte)
   atp c10h12n5o13p3 [cytosol] + h2o [cytosol] + estrone 3-sulfate [cytosol] -> H+ [cytosol] + phosphate [cytosol] + adp c10h12n5o10p2 [cytosol] + estrone 3-sulfate [extracellular space]
   Genes: LOC100773221

256. Glycocholic acid 3-sulfate transport via bicarbonate countertransport (GCA3St)
   bicarbonate [cytosol] + glycocholic acid 3-sulfate [extracellular space] <-> bicarbonate [extracellular space] + glycocholic acid 3-sulfate [cytosol]
   Genes: Slco1b3

257. Glycocholic acid 3-sulfate ABC bile acid transporter (GCA3Sabc)
   atp c10h12n5o13p3 [cytosol] + h2o [cytosol] + glycocholic acid 3-sulfate [cytosol] -> H+ [cytosol] + phosphate [cytosol] + adp c10h12n5o10p2 [cytosol] + glycocholic acid 3-sulfate [extracellular space]
   Genes: Abcc3 or Abcc4 or Abcc2 or Abcg2

258. Glycochenodeoxycholic acid 3-sulfate via bicarbonate countertransport (GCDCA3St)
   bicarbonate [cytosol] + glycochenodeoxycholic acid 3-sulfate [extracellular space] <-> bicarbonate [extracellular space] + glycochenodeoxycholic acid 3-sulfate [cytosol]
   Genes: Slco1b3

259. Glycochenodeoxycholic acid 3-sulfate ABC bile acid transporter (GCDCA3Sabc)
   atp c10h12n5o13p3 [cytosol] + h2o [cytosol] + glycochenodeoxycholic acid 3-sulfate [cytosol] -> H+ [cytosol] + phosphate [cytosol] + adp c10h12n5o10p2 [cytosol] + glycochenodeoxycholic acid 3-sulfate [extracellular space]
   Genes: Abcc3 or Abcc4 or Abcc2 or Abcg2

260. Glycodeoxycholic acid 3-sulfate via bicarbonate countertransport (GDCA3St)
   bicarbonate [cytosol] + glycodeoxycholic acid 3-sulfate [extracellular space] <-> bicarbonate [extracellular space] + glycodeoxycholic acid 3-sulfate [cytosol]
   Genes: Slco1b3

261. Glycodeoxycholic acid 3-sulfate ABC bile acid transporter (GDCA3Sabc)
   atp c10h12n5o13p3 [cytosol] + h2o [cytosol] + glycodeoxycholic acid 3-sulfate [cytosol] -> H+ [cytosol] + phosphate [cytosol] + adp c10h12n5o10p2 [cytosol] + glycodeoxycholic acid 3-sulfate [extracellular space]
   Genes: Abcc3 or Abcc4 or Abcc2 or Abcg2

262. Glycoursodeoxycholic acid 3-sulfate via bicarbonate countertransport (GUDCA3St)
   bicarbonate [cytosol] + glycoursodeoxycholic acid 3-sulfate [extracellular space] <-> bicarbonate [extracellular space] + glycoursodeoxycholic acid 3-sulfate [cytosol]
   Genes: Slco1b3

263. Glycoursodeoxycholic acid 3-sulfate ABC bile acid transporter (GUDCA3Sabc)
   atp c10h12n5o13p3 [cytosol] + h2o [cytosol] + glycoursodeoxycholic acid 3-sulfate [cytosol] -> H+ [cytosol] + phosphate [cytosol] + adp c10h12n5o10p2 [cytosol] + glycoursodeoxycholic acid 3-sulfate [extracellular space]
   Genes: Abcc3 or Abcc4 or Abcc2 or Abcg2

264. Lithocholic acid 3-sulfate transport via bicarbonate countertransport (LCA3St)
   bicarbonate [cytosol] + lithocholic acid 3-sulfate [extracellular space] <-> bicarbonate [extracellular space] + lithocholic acid 3-sulfate [cytosol]
   Genes: Slco1b3

265. prostaglandin transport via bicarbonate countertransport (PROSTGE1t)
   bicarbonate [cytosol] + prostaglandin e1 [extracellular space] <-> bicarbonate [extracellular space] + prostaglandin e1 [cytosol]
   Genes: Slco3a1 or Slco2a1

266. prostaglandin transport via bicarbonate countertransport (PROSTGE2t)
   bicarbonate [cytosol] + prostaglandin e2 [extracellular space] <-> bicarbonate [extracellular space] + prostaglandin e2 [cytosol]
   Genes: LOC100771487 or LOC100771780 or Slco1b3 or Slco4a1 or Slco2b1 or Slco3a1 or Slco2a1

267. Taurocholic acid 3-sulfate transport via bicarbonate countertransport (TCA3St)
   bicarbonate [cytosol] + taurocholic acid 3-sulfate [extracellular space] <-> bicarbonate [extracellular space] + taurocholic acid 3-sulfate [cytosol]
   Genes: Slco1b3

268. Taurochenodeoxycholic acid 3-sulfate transport via bicarbonate countertransport (TCDCA3St)
   bicarbonate [cytosol] + taurochenodeoxycholic acid 3-sulfate [extracellular space] <-> bicarbonate [extracellular space] + taurochenodeoxycholic acid 3-sulfate [cytosol]
   Genes: Slco1b3

269. Taurodeoxycholic acid 3-sulfate transport via bicarbonate countertransport (TDCA3St)
   bicarbonate [cytosol] + taurodeoxycholic acid 3-sulfate [extracellular space] <-> bicarbonate [extracellular space] + taurodeoxycholic acid 3-sulfate [cytosol]
   Genes: Slco1b3

270. Tauroursodeoxycholic acid 3-sulfate transport via bicarbonate countertransport (TUDCA3St)
   bicarbonate [cytosol] + tauroursodeoxycholic acid 3-sulfate [extracellular space] <-> bicarbonate [extracellular space] + tauroursodeoxycholic acid 3-sulfate [cytosol]
   Genes: Slco1b3

271. Ursodeoxycholic acid 3-sulfate transport via bicarbonate countertransport (UDCA3St)
   bicarbonate [cytosol] + ursodeoxycholic acid 3-sulfate [extracellular space] <-> bicarbonate [extracellular space] + ursodeoxycholic acid 3-sulfate [cytosol]
   Genes: Slco1b3

272. Resistance-Nodulation-Cell Division (RND) TCDB:2.A.60.1.14 (r2175)
   bicarbonate [cytosol] + glutathionyl-leuc4 [cytosol] + ursodeoxycholate [extracellular space] <-> bicarbonate [extracellular space] + glutathionyl-leuc4 [extracellular space] + ursodeoxycholate [cytosol]
   Genes: LOC100771780

273. Transport of Bile Acid, Ursodeoxycholate, Active Transport (HC02194te)
   atp c10h12n5o13p3 [cytosol] + h2o [cytosol] + ursodeoxycholate [cytosol] -> H+ [cytosol] + phosphate [cytosol] + adp c10h12n5o10p2 [cytosol] + ursodeoxycholate [extracellular space]
   Genes: Abcc3 or Abcb11 or Abcc2 or Abcc4

274. Ursodeoxycholic acid transport via sodium cotransport (UDCHOLt2)
   2 sodium [extracellular space] + ursodeoxycholate [extracellular space] -> 2 sodium [cytosol] + ursodeoxycholate [cytosol]
   Genes: Slc10a1 or Slc10a2

275. Resistance-Nodulation-Cell Division (RND) TCDB:2.A.60.1.14 (r2176)
   bicarbonate [cytosol] + ursodeoxycholate [extracellular space] + s-glutathionyl-2-4-dinitrobenzene [cytosol] <-> bicarbonate [extracellular space] + ursodeoxycholate [cytosol] + s-glutathionyl-2-4-dinitrobenzene [extracellular space]
   Genes: LOC100771780

276. Resistance-Nodulation-Cell Division (RND) TCDB:2.A.60.1.14 (r2177)
   bicarbonate [cytosol] + s-glutathionyl-ethacrynic-acid [cytosol] + ursodeoxycholate [extracellular space] <-> bicarbonate [extracellular space] + s-glutathionyl-ethacrynic-acid [extracellular space] + ursodeoxycholate [cytosol]
   Genes: LOC100771780

277. Ursodeoxycholic acid 3-sulfate ABC bile acid transporter (UDCA3Sabc)
   atp c10h12n5o13p3 [cytosol] + h2o [cytosol] + ursodeoxycholic acid 3-sulfate [cytosol] -> H+ [cytosol] + phosphate [cytosol] + adp c10h12n5o10p2 [cytosol] + ursodeoxycholic acid 3-sulfate [extracellular space]
   Genes: Abcc3 or Abcc4 or Abcc2 or Abcg2

278. Tauroursodeoxycholic acid 3-sulfate ABC bile acid transporter (TUDCA3Sabc)
   atp c10h12n5o13p3 [cytosol] + h2o [cytosol] + tauroursodeoxycholic acid 3-sulfate [cytosol] -> H+ [cytosol] + phosphate [cytosol] + adp c10h12n5o10p2 [cytosol] + tauroursodeoxycholic acid 3-sulfate [extracellular space]
   Genes: Abcc3 or Abcc4 or Abcc2 or Abcg2

279. Taurodeoxycholic acid 3-sulfate ABC bile acid transporter (TDCA3Sabc)
   atp c10h12n5o13p3 [cytosol] + h2o [cytosol] + taurodeoxycholic acid 3-sulfate [cytosol] -> H+ [cytosol] + phosphate [cytosol] + adp c10h12n5o10p2 [cytosol] + taurodeoxycholic acid 3-sulfate [extracellular space]
   Genes: Abcc3 or Abcc4 or Abcc2 or Abcg2

280. Taurochenodeoxycholic acid 3-sulfate ABC bile acid transporter (TCDCA3Sabc)
   atp c10h12n5o13p3 [cytosol] + h2o [cytosol] + taurochenodeoxycholic acid 3-sulfate [cytosol] -> H+ [cytosol] + phosphate [cytosol] + adp c10h12n5o10p2 [cytosol] + taurochenodeoxycholic acid 3-sulfate [extracellular space]
   Genes: Abcc3 or Abcc4 or Abcc2 or Abcg2

281. Taurocholic acid 3-sulfate ABC bile acid transporter (TCA3Sabc)
   atp c10h12n5o13p3 [cytosol] + h2o [cytosol] + taurocholic acid 3-sulfate [cytosol] -> H+ [cytosol] + phosphate [cytosol] + adp c10h12n5o10p2 [cytosol] + taurocholic acid 3-sulfate [extracellular space]
   Genes: Abcc3 or Abcc4 or Abcc2 or Abcg2

282. prostaglandine E2 transport (ATP-dependent) (PROSTGE2t3)
   atp c10h12n5o13p3 [cytosol] + h2o [cytosol] + prostaglandin e2 [cytosol] -> H+ [cytosol] + phosphate [cytosol] + adp c10h12n5o10p2 [cytosol] + prostaglandin e2 [extracellular space]
   Genes: Abcc4

283. prostaglandine E1 transport (ATP-dependent) (PROSTGE1t3)
   atp c10h12n5o13p3 [cytosol] + h2o [cytosol] + prostaglandin e1 [cytosol] -> H+ [cytosol] + phosphate [cytosol] + adp c10h12n5o10p2 [cytosol] + prostaglandin e1 [extracellular space]
   Genes: Abcc4

284. Lithocholic acid 3-sulfate ABC bile acid transporter (LCA3Sabc)
   atp c10h12n5o13p3 [cytosol] + h2o [cytosol] + lithocholic acid 3-sulfate [cytosol] -> H+ [cytosol] + phosphate [cytosol] + adp c10h12n5o10p2 [cytosol] + lithocholic acid 3-sulfate [extracellular space]
   Genes: Abcc3 or Abcc4 or Abcc2 or Abcg2

285. ABC bile acid transporter (TCHOLAt3)
   atp c10h12n5o13p3 [cytosol] + h2o [cytosol] + taurocholic acid c26h45no7s [cytosol] -> H+ [cytosol] + phosphate [cytosol] + adp c10h12n5o10p2 [cytosol] + taurocholic acid c26h45no7s [extracellular space]
   Genes: Abcb11 or Abcc3

286. Vesicular transport (r1029)
   h2o [peroxisome] + atp c10h12n5o13p3 [peroxisome] + taurochenodeoxycholate [peroxisome] -> H+ [peroxisome] + adp c10h12n5o10p2 [peroxisome] + phosphate [peroxisome] + taurochenodeoxycholate [extracellular space]

287. Tcdb:2.A.47.1.9 Tcdb:2.A.29.7.2 (r1090)
   sodium [extracellular space] + citrate [extracellular space] -> citrate [cytosol] + sodium [cytosol]
   Genes: Slc25a1 or Slc13a5

288. Glycoside-Pentoside-Hexuronide (GPH):Cation Symporter TCDB:2.A.28.1.1 (r1501)
   2 sodium [extracellular space] + tauroursodeoxycholate [extracellular space] -> 2 sodium [cytosol] + tauroursodeoxycholate [cytosol]
   Genes: Slc10a1